Lactobacillus plantarum strain P26 (Tjmoutinho/Lactobacillus): Steroid biosynthesis
Organism: Lactiplantibacillus plantarum
3 reactions and 1 gene.
The model file names no subsystems; reactions are grouped by the subsystem or pathway that their identifiers have in BiGG, VMH, KEGG or MetaCyc, so a group may be only a fragment of its pathway.

1. rxn07312 (rxn07312_c), EC 2.1.1.41
   S-Adenosyl-L-methionine + Cycloartenol <-> S-Adenosyl-homocysteine + H+ + 24-Methylenecycloartanol  (cytosol)
   Genes: 1590_._330_._peg_._1003

2. S-Adenosyl-L-methionine:zymosterol C-methyltransferase (rxn03063_c), EC 2.1.1.41
   S-Adenosyl-L-methionine + Zymosterol <-> S-Adenosyl-homocysteine + H+ + Fecosterol  (cytosol)
   Genes: 1590_._330_._peg_._1003

3. (S)-2,3-Epoxysqualene mutase (cyclizing, lanosterol-forming) (rxn02290_c), EC 5.4.99.7
   Lanosterol -> Squalene 2,3-oxide  (cytosol)